Drug metabolism in an organism or community that the file does not name
Subsystem of BC04_20 (blhansen/GEM_method_review), a genome-scale metabolic model of an organism or community that the file does not name. It holds 10 reactions and 1 gene.
The model file names no subsystems; reactions are grouped by the subsystem or pathway that their identifiers have in BiGG, VMH, KEGG or MetaCyc, so a group may be only a fragment of its pathway.

1. demethylation of AM9 to AM4N9 in hepatocytes
   S-adenosyl-L-homocysteine + AM9 (cyclosporine) + proton → AM4N9 (cyclosporine) + S-adenosyl-L-methionine  (cytoplasm)

2. efflux of AM4N9-cyclosporine into hepatic vein
   AM4N9 (cyclosporine) [cytoplasm] ⇌ AM4N9 (cyclosporine) [extracellular space]

3. efflux of AM9 (cyclosporine) into portal blood
   AM9 (cyclosporine) [cytoplasm] ⇌ AM9 (cyclosporine) [extracellular space]

4. exit of 31-O-Desmethyl,19-Hydroxy,37, 39-Epoxy-tacrolimus into hepatic vein
   31-O-Desmethyl,19-Hydroxy,37, 39-Epoxy-tacrolimus [cytoplasm] → 31-O-Desmethyl,19-Hydroxy,37, 39-Epoxy-tacrolimus [extracellular space]

5. uptake of tacrolimus by enterocytes
   Tacrolimus [extracellular space] ⇌ Tacrolimus [cytoplasm]

6. TACRitr
   Tacrolimus [cytoplasm] ⇌ Tacrolimus [endoplasmic reticulum]

7. formation of epoxy derivative of tacrolimus in hepatocytes
   3 S-adenosyl-L-homocysteine + 3 proton + dioxygen + Tacrolimus → 3 S-adenosyl-L-methionine + 31-O-Desmethyl,19-Hydroxy,37, 39-Epoxy-tacrolimus  (endoplasmic reticulum)

8. EPOXTACitr
   31-O-Desmethyl,19-Hydroxy,37, 39-Epoxy-tacrolimus [cytoplasm] ⇌ 31-O-Desmethyl,19-Hydroxy,37, 39-Epoxy-tacrolimus [endoplasmic reticulum]

9. uptake of torasemide into hepatocytes via OAT1
   2-oxoglutarate(2-) [cytoplasm] + sodium(1+) [extracellular space] + Torasemide [extracellular space] ⇌ 2-oxoglutarate(2-) [extracellular space] + sodium(1+) [cytoplasm] + Torasemide [cytoplasm]
   Genes: HGNC:10970

10. uptake of torasemide into enterocytes via diffusion
   Torasemide [extracellular space] ⇌ Torasemide [cytoplasm]